Pathway: Riboflavin metabolism - Listeria monocytogenes WSLC1042 (serotype 4b)
KEGG pathway lmox00740
Organism: Listeria monocytogenes WSLC1042 (serotype 4b) (Prokaryotes > Bacteria > Bacilli > Listeria)
Genes are placed on KEGG's reference pathway by orthology. The organism may not use every step.
Class: Metabolism > Metabolism of cofactors and vitamins

[Reactions]
  5-Amino-6-(5'-phospho-D-ribitylamino)uracil => 5-Amino-6-(1-D-ribitylamino)uracil. 5-Amino-6-(5'-phospho-D-ribitylamino)uracil + H2O <=> 5-Amino-6-(1-D-ribitylamino)uracil + Orthophosphate (R07280, EC 3.1.3.104). Catalysed by 5-amino-6-(5-phospho-D-ribitylamino)uracil phosphatase: AX24_09420.
  Riboflavin => FMN. ATP + Riboflavin <=> ADP + FMN (R00549, EC 2.7.1.26). Catalysed by riboflavin kinase / FMN adenylyltransferase: AX24_04100.
  FMN => FAD. ATP + FMN <=> Diphosphate + FAD (R00161, EC 2.7.7.2). Catalysed by riboflavin kinase / FMN adenylyltransferase: AX24_04100.
  FMN => Reduced FMN. Reduced FMN + NAD+ <=> FMN + NADH + H+ (R05705, EC 1.5.1.39). Catalysed by FMN reductase [NAD(P)H]: AX24_08420.
  FMN => Reduced FMN. Reduced FMN + NADP+ <=> FMN + NADPH + H+ (R05706, EC 1.5.1.38, 1.5.1.39). Catalysed by FMN reductase: AX24_09545; FMN reductase (NADPH): AX24_02060, AX24_14265; FMN reductase [NAD(P)H]: AX24_08420.
  Dimethylallyl diphosphate => Dimethylallyl phosphate. Dimethylallyl diphosphate + H2O <=> Dimethylallyl phosphate + Orthophosphate (R12896, EC 3.6.1.-). Catalysed by ADP-ribose diphosphatase: AX24_07615.
  Prenol => Dimethylallyl phosphate. Prenol + ATP <=> Dimethylallyl phosphate + ADP (R12897, EC 2.7.1.-). Catalysed by hydroxyethylthiazole kinase: AX24_14355.
